Path2Models BMID000000140635: Biosynthesis of ansamycins
Organism: Clostridium perfringens (strain 13 / Type A)
1 reaction and 2 genes.
The model assigns no subsystems; reactions are grouped by the KEGG pathway of their KEGG reaction, so a group may be only a fragment of its pathway. Arrows are two-way because the pipeline did not curate directions.

1. sedoheptulose-7-phosphate:D-glyceraldehyde-3-phosphate glycolaldehydetransferase, EC 2.2.1.-, 2.2.1.1
   sedoheptulose 7-phosphate(2-) + 1-deoxy-1-imino-D-erythrose 4-phosphate ⇌ 3-amino-3-deoxy-D-fructose 6-phosphate + D-ribose 5-phosphate  (intracellular)
   Genes: CPE0296 or CPE0297

Genes: CPE0296, CPE0297